Nucleotide interconversion in Streptococcus mutans NLML5
Subsystem of AGORA2 Streptococcus mutans NLML5, a genome-scale metabolic model of Streptococcus mutans NLML5, version 2.01. It holds 55 reactions and 45 genes.

- AMP + ATP <-> 2 ADP in the cytosol. Adenylate Kinase (EC 2.7.4.3), encoded by 857128.3.733_17.peg.
- AMP + dTTP <-> ADP + dTDP in the cytosol. adenylate kinase (dTTP), encoded by 857128.3.733_17.peg.
- AMP + GTP <-> ADP + GDP in the cytosol. Adentylate Kinase (GTP) (EC 2.7.4.10, 2.7.4.4), encoded by 857128.3.733_17.peg.
- ATP -> 3,5-cyclic AMP(1-) + Diphosphate in the cytosol. Adenylate Cyclase (EC 4.6.1.1), encoded by (SMU70_RS02060 or WP_002266008.1) or (SMU70_RS02060 or WP_002266008.1).
- ADPribose + H2O -> AMP + 2 H+ + alpha-D-Ribose 5-phosphate in the cytosol. ADPribose Diphosphatase (EC 3.6.1.13), encoded by WP_002263556.1 or I6L88_RS01585 or SMU70_RS00635 or SMU70_RS03395.
- L-aspartate + GTP + IMP -> N6-(1,2-Dicarboxyethyl)-AMP + GDP + 2 H+ + phosphate in the cytosol. Adenylosuccinate Synthase (EC 6.3.4.4), encoded by 857128.3.1126.peg.
- H2O + adenosine 3,5-bismonophosphate(4-) -> AMP + phosphate in the cytosol. 3, 5-Bisphosphate Nucleotidase (EC 3.1.3.7, 3.1.3.97), no gene assigned.
- ATP + Ammonium + UTP -> ADP + CTP + 2 H+ + phosphate in the cytosol. CTP Synthase (NH3) (EC 6.3.4.2), encoded by SMU70_RS08935 or (WP_002264885.1 or SMU70_RS03895).
- AMP + CTP <-> ADP + CDP in the cytosol. adenylate kinase (CTP), encoded by 857128.3.733_17.peg.
- ATP + CMP <-> ADP + CDP in the cytosol. Cytidylate Kinase (CMP) (EC 2.7.4.14, 2.7.4.25), encoded by SMU70_RS02820 or cmk.
- CDP + Reduced thioredoxin -> dCDP + H2O + Oxidized thioredoxin in the cytosol. Ribonucleoside-Diphosphate Reductase (CDP) (EC 1.17.4.1), encoded by SMU70_RS07505 and SMU70_RS07500 and SMU70_RS08790.
- AMP + dCTP <-> ADP + dCDP in the cytosol. adenylate kinase (dCTP), encoded by 857128.3.733_17.peg.
- ATP + dCMP <-> ADP + dCDP in the cytosol. Cytidylate Kinase (dCMP) (EC 2.7.4.13, 2.7.4.14, 2.7.4.25), encoded by cmk or SMU70_RS02820.
- CTP + Reduced thioredoxin -> dCTP + H2O + Oxidized thioredoxin in the cytosol. ribonucleoside-triphosphate reductase (CTP) (EC 1.17.4.2), encoded by SMU70_RS05900.
- ATP + Cytidine -> ADP + CMP + H+ in the cytosol. ATPcytidine 5-Phosphotransferase (EC 2.7.1.213, 2.7.1.48), encoded by SMU70_RS04545 or WP_002264340.1.
- Cytidine + GTP -> CMP + GDP + H+ in the cytosol. cytidine kinase (GTP) (EC 2.7.1.213, 2.7.1.48), encoded by SMU70_RS04545 or WP_002264340.1.
- Cytidine + ITP(3-) -> CMP + H+ + IDP(3-) in the cytosol. ITPcytidine 5-phosphotransferase (EC 2.7.4.14), encoded by SMU70_RS02820 or cmk.
- Cytidine + UTP -> CMP + H+ + UDP in the cytosol. UTPcytidine 5-phosphotransferase (EC 2.7.1.48), encoded by SMU70_RS04545 or WP_002264340.1.
- ATP + dGMP <-> ADP + dGDP in the cytosol. Deoxyguanylate Kinase (dGMP:ATP) (EC 2.7.4.12, 2.7.4.13, 2.7.4.8), encoded by (SMU70_RS05355 or WP_002286459.1) or (SMU70_RS05355 or WP_002286459.1).
- AMP + dGTP <-> ADP + dGDP in the cytosol. adenylate kinase (dGTP), encoded by 857128.3.733_17.peg.
- ATP + Deoxyuridine -> ADP + dUMP + H+ in the cytosol. Deoxyuridine Kinase (ATP:Deoxyuridine) (EC 2.7.1.145, 2.7.1.21), encoded by WP_002262254.1 or SMU70_RS02235.
- dUMP + 5,10-Methylenetetrahydrofolate -> 7,8-Dihydrofolate + dTMP in the cytosol. Thymidylate Synthase (EC 2.1.1.45), encoded by 857128.3.1256_20.peg.
- ATP + dTMP -> ADP + dTDP in the cytosol. DTMP Kinase (EC 2.7.4.12, 2.7.4.13, 2.7.4.9), encoded by SMU70_RS05100 or WP_002262681.1.
- ATP + dUMP <-> ADP + dUDP in the cytosol. ATP:dUMP Phosphotransferase (EC 3.2.1.18), encoded by SMU70_RS05355 or WP_002286459.1.
- AMP + dUTP <-> ADP + dUDP in the cytosol. adenylate kinase (dUTP), encoded by 857128.3.733_17.peg.
- Deoxyuridine + phosphate <-> 2-Deoxy-D-ribose 1-phosphate + uracil in the cytosol. Deoxyuridine Phosphorylase (EC 2.4.2.1, 2.4.2.2, 2.4.2.3, 2.4.2.4), encoded by (SMU70_RS04125 or SMU70_RS04115) or (SMU70_RS01485 or WP_002286920.1) or (WP_002265569.1 or deoD).
- 2 GTP + H+ <-> Bis(5-guanosyl) tetraphosphate/GppppG + Diphosphate in the cytosol. GTP:GTP guanylyltransferase, encoded by WP_002286348.1.
- H2O + IMP + NAD+ -> H+ + NADH + Xanthosine 5-phosphate in the cytosol. IMP Dehydrogenase (EC 1.1.1.205), encoded by 857128.3.1439_19.peg.
- ATP + L-glutamine + H2O + Xanthosine 5-phosphate -> AMP + L-glutamate + GMP + 2 H+ + Diphosphate in the cytosol. GMP Synthase (EC 6.3.5.2), encoded by 857128.3.622_17.peg.
- ATP + GMP <-> ADP + GDP in the cytosol. Guanylate Kinase (GMP:ATP) (EC 2.7.4.8), encoded by (SMU70_RS05355 or WP_002286459.1) or (WP_002286459.1 or SMU70_RS05355).
- dATP + GMP <-> dADP + GDP in the cytosol. guanylate kinase (GMPdATP) (EC 2.7.4.8), encoded by WP_002286459.1 or SMU70_RS05355.
- AMP + dATP <-> ADP + dADP in the cytosol. adenylate kinase (dATP), encoded by 857128.3.733_17.peg.
- ATP + dAMP(2-) <-> ADP + dADP in the cytosol. ATP:AMP Phosphotransferase Ec:2.7.4.11, encoded by SMU70_RS05580 or WP_002286433.1.
- GMP + H2O -> Guanosine + phosphate in the cytosol. 5-Nucleotidase (GMP) (EC 3.1.3.5), encoded by SMU70_RS00835.
- Guanosine + H2O + H+ <-> Ammonium + xanthosine in the cytosol. Guanosine Aminohydrolase (EC 3.5.4.15), encoded by SMU70_RS02395 or WP_002283675.1.
- phosphate + xanthosine <-> alpha-D-Ribose 1-phosphate + Xanthine in the cytosol. Purine-Nucleoside Phosphorylase (Xanthosine) (EC 2.4.2.-, 2.4.2.1), encoded by (SMU70_RS04125 or SMU70_RS04115) or (WP_002265569.1 or deoD).
- Adenosine + phosphate <-> Adenine + alpha-D-Ribose 1-phosphate in the cytosol. Purine-Nucleoside Phosphorylase (Adenosine) (EC 2.4.2.1), encoded by (SMU70_RS04115 or SMU70_RS04125) or (WP_002265569.1 or deoD).
- H2O + Xanthosine 5-phosphate -> phosphate + xanthosine in the cytosol. 5-Nucleotidase (XMP) (EC 3.1.3.5), encoded by SMU70_RS00835.
- ATP + Nucleoside phosphate <-> ADP + Nucleoside diphosphate in the cytosol. ATP:nucleoside-phosphate phosphotransferase, encoded by WP_002286459.1 or SMU70_RS05355.
- dAMP(2-) + H2O -> 2-deoxyadenosine + phosphate in the cytosol. 5-Nucleotidase (dAMP) (EC 3.1.3.5, 3.1.3.89), encoded by SMU70_RS00835.
- 2-deoxyadenosine + H2O + H+ -> Deoxyinosine + Ammonium in the cytosol. Deoxyadenosine Deaminase (EC 3.5.4.4), encoded by WP_002267283.1 or SMU70_RS03330.
- AMP + H2O -> Adenosine + phosphate in the cytosol. 5-Nucleotidase (AMP) (EC 3.1.3.5), encoded by SMU70_RS00835.
- Adenosine + ATP -> ADP + AMP + H+ in the cytosol. Adenosine Kinase (EC 2.7.1.20, 2.7.1.74), encoded by SMU70_RS04290 or WP_032528201.1.
- dGMP + H2O -> Deoxyguanosine + phosphate in the cytosol. 5-Nucleotidase (dGMP) (EC 3.1.3.5, 3.1.3.89), encoded by SMU70_RS00835.
- ADP + Reduced thioredoxin -> dADP + H2O + Oxidized thioredoxin in the cytosol. Ribonucleoside-Diphosphate Reductase (ADP) (EC 1.17.4.1), encoded by SMU70_RS07500 and SMU70_RS08790 and SMU70_RS07505.
- GDP + Reduced thioredoxin -> dGDP + H2O + Oxidized thioredoxin in the cytosol. Ribonucleoside-Diphosphate Reductase (GDP) (EC 1.17.4.1), encoded by SMU70_RS07500 and SMU70_RS08790 and SMU70_RS07505.
- Reduced thioredoxin + UDP -> dUDP + H2O + Oxidized thioredoxin in the cytosol. Ribonucleoside-Diphosphate Reductase (UDP) (EC 1.17.4.1), encoded by SMU70_RS07505 and SMU70_RS07500 and SMU70_RS08790.
- ATP + Reduced thioredoxin -> dATP + H2O + Oxidized thioredoxin in the cytosol. ribonucleoside-triphosphate reductase (ATP) (EC 1.17.4.2), encoded by SMU70_RS05900.
- GTP + Reduced thioredoxin -> dGTP + H2O + Oxidized thioredoxin in the cytosol. ribonucleoside-triphosphate reductase (GTP) (EC 1.17.4.2), encoded by SMU70_RS05900.
- dGTP + H2O -> Deoxyguanosine + triphosphate(5-) in the cytosol. Nucleoside triphosphate tripolyhydrolase (EC 3.1.5.1), encoded by SMU70_RS02695.
- AMP + triphosphate(5-) <-> ADP + Diphosphate in the cytosol. adenylate kinase (Inorganic triphosphate) (EC 2.7.4.3), encoded by WP_002286433.1 or SMU70_RS05580.
- Reduced thioredoxin + UTP -> dUTP + H2O + Oxidized thioredoxin in the cytosol. ribonucleoside-triphosphate reductase (UTP) (EC 1.17.4.2), encoded by SMU70_RS05900.
- ATP + Thymidine -> ADP + dTMP + H+ in the cytosol. Thymidine Kinase (ATP:Thymidine) (EC 2.7.1.145, 2.7.1.21), encoded by SMU70_RS02235 or WP_002262254.1.
- ATP + UMP <-> ADP + UDP in the cytosol. UMP Kinase (EC 2.7.4.14, 2.7.4.22, 2.7.4.4), encoded by (SMU70_RS05580 or WP_002286433.1) or (WP_002286459.1 or SMU70_RS05355).
- AMP + UTP <-> ADP + UDP in the cytosol. Uridine triphosphate:AMP phosphotransferase (EC 2.7.4.10), encoded by 857128.3.733_17.peg.